Fischerella-sp-NIES-3754 (paromita98/RECONSTRUCTION-OF-GENOME-SCALE-METABOLIC-MODEL): THIAZOLE-SYN-GS1
Organism: an organism or community that the file does not name
4 reactions and 7 genes.

- H+ + Pyruvate + Glyceraldehyde3-phosphate → CO2 + 1-deoxy-D-xylulose5-phosphate in the cytosol. 1-Deoxy-D-xylulose-5-phosphate pyruvate-lyase (carboxylating) (EC 2.2.1.7, 4.1.3.37), encoded by NZ_AP017305_1_910427_908589.
- 1-deoxy-D-xylulose5-phosphate + Iminoglycine + C-terminal Gly-NH-CH(2)-C(O)SH residue → 2 H2O + (2R,5Z)-4-methyl-5-[2-(phosphonatooxy)ethylidene]-2,5-dihydro-1,3-thiazole-2-carboxylate + C-terminal Gly-Gly residue in the cytosol. thiazole synthase (EC 2.8.1.10), encoded by NZ_AP017305_1_72521_74533.
- L-Cysteine + a [ThiI sulfur-carrier protein]-L-cysteine → L-Alanine + a ThiI persulfide in the cytosol. RXN-9787 (EC 2.8.1.7), encoded by NZ_AP017305_1_147636_148766 or NZ_AP017305_1_2792998_2794131 or NZ_AP017305_1_2902841_2903971 or NZ_AP017305_1_4505123_4506310 or NZ_AP017305_1_4788247_4787030.
- 2 Reducedferredoxin + a ThiI persulfide + Adenylated-ThiS-Proteins → AMP + 2 Oxidizedferredoxin + a [ThiI sulfur-carrier protein]-L-cysteine + C-terminal Gly-NH-CH(2)-C(O)SH residue in the cytosol. RXN-9788 (EC 2.8.1.7), encoded by NZ_AP017305_1_147636_148766 or NZ_AP017305_1_2792998_2794131 or NZ_AP017305_1_2902841_2903971 or NZ_AP017305_1_4505123_4506310 or NZ_AP017305_1_4788247_4787030.

Genes: NZ_AP017305_1_910427_908589, NZ_AP017305_1_147636_148766, NZ_AP017305_1_2792998_2794131, NZ_AP017305_1_2902841_2903971, NZ_AP017305_1_4505123_4506310, NZ_AP017305_1_4788247_4787030, NZ_AP017305_1_72521_74533